Organism: Escherichia coli
Category: Metabolic

Summary
Phospholipids are membrane components in E. coli. The major phospholipids of E. coli are phosphatidylethanolamine, phosphatidylglycerol and cardiolipin. All phospholipids contain sn-glycerol-3-phosphate esterified with fatty acids at the sn-1 and sn-2 positions. The reaction starts from a glycerone phosphate (dihydroxyacetone phosphate) produced in glycolysis. The glycerone phosphate is transformed to a sn-glycerol 3-phosphate (glycerol 3 phosphate) by NADPH driven glycerol-3-phosphate dehydrogenase. Sn-glycerol 3-phosphate is transformed to a 1-acyl-sn-glycerol 3-phosphate(1-oleyl-2-lyso-phosphatidate , 1-palmitoylglycerol 3-phosphate , 1-stearoyl-sn-glycerol 3-phosphate). This can be achieve by a sn-glycerol-3-phosphate 1-0-acyltransferase that interacts either with a long-chain acyl-CoA or with an acyl-[acp]. The 1-acyl-sn-glycerol 3-phosphate is transformed into a 1,2-diacyl-sn-glycerol 3-phosphate through a 1-acylglycerol-3-phosphate O-acyltransferase. This compound is then converted into a CPD-diacylglycerol through a CTP (phosphatidate cytididyltransferase. CPD-diacylglycerol can be transformed either to a L-1-phosphatidylserine or a L-1-phosphatidylglycerol-phosphate through a phosphatidylserine synthase or a phosphatidylglycerophosphate synthase respectively. The L-1-phosphatidylserine transforms into L-1-phosphatidylethanolamine through a phosphatidylserine decarboxylase, o the other hand L-1-phosphatidylglycerol-phosphate gets transformed into a L-1-phosphatidyl-glycerol through a phosphatidylglycerophosphatase. These 2 products combines produce a cardiolipin and a ethanolamine. The L-1 phosphatidyl-glycerol can also interact with cardiolipin synthase resulting in a glycerol and a cardiolipin.

References
PMID 26443744

Pathway: Phospholipid Biosynthesis CL(14:1(9Z)/16:1(11Z)/18:1(11Z)/24:1(11Z)) (PW760412)